Model Exported from COBRA Toolbox (emilpaulitz/PCM): oxylipin metabolism
Organism: an organism or community that the file does not name
7 reactions and 7 genes.

1. 13-lipoperoxidase, EC 1.13.11.12
   O2, oxygen [chloroplast] + [FA0101] FA 18:3(9Z,12Z,15Z) [chloroplastMembrane] + 0.381636 prot_G00289 [chloroplast] => [FA0200] FA 18:3;O2 [(9Z,11E,15Z)-(13S)-Hydroperoxyoctadeca-9,11,15-trienoate] [chloroplastMembrane]
   Genes: ATBur_0_1G60060

2. Allene oxide synthase, EC 4.2.1.92
   [FA0200] FA 18:3;O2 [(9Z,11E,15Z)-(13S)-Hydroperoxyoctadeca-9,11,15-trienoate] [chloroplastMembrane] + 0.0252128 prot_G01306 [chloroplast] => [FA0200] FA 18:4;O [(9Z)-(13S)-12,13-Epoxyoctadeca-9,11,15-trienoate] [chloroplastMembrane] + H2O, water [chloroplast]
   Genes: ATBur_0_5G41930

3. Allene oxide cyclase, EC 5.3.99.6
   [FA0200] FA 18:4;O [(9Z)-(13S)-12,13-Epoxyoctadeca-9,11,15-trienoate] [chloroplastMembrane] + 0.0860815 prot_G00870 [chloroplast] => [FA0201] FA 18:4;O [(15Z)-12-Oxophyto-10,15-dienoate] [chloroplastMembrane]
   Genes: ATBur_0_3G34750

4. Allene oxide cyclase, EC 5.3.99.6
   [FA0200] FA 18:4;O [(9Z)-(13S)-12,13-Epoxyoctadeca-9,11,15-trienoate] [chloroplastMembrane] + 0.0854074 prot_G00811 [chloroplast] => [FA0201] FA 18:4;O [(15Z)-12-Oxophyto-10,15-dienoate] [chloroplastMembrane]
   Genes: ATBur_0_3G34760

5. Allene oxide cyclase, EC 5.3.99.6
   [FA0200] FA 18:4;O [(9Z)-(13S)-12,13-Epoxyoctadeca-9,11,15-trienoate] [chloroplastMembrane] + 0.0878963 prot_G00923 [chloroplast] => [FA0201] FA 18:4;O [(15Z)-12-Oxophyto-10,15-dienoate] [chloroplastMembrane]
   Genes: ATBur_0_3G34770

6. 13-lipoperoxidase, EC 1.13.11.12
   O2, oxygen [chloroplast] + [FA0101] FA 18:3(9Z,12Z,15Z) [chloroplastMembrane] + 0.382487 prot_G00367 [chloroplast] => [FA0200] FA 18:3;O2 [(9Z,11E,15Z)-(13S)-Hydroperoxyoctadeca-9,11,15-trienoate] [chloroplastMembrane]
   Genes: ATBur_0_1G64730

7. 13-lipoperoxidase, EC 1.13.11.12
   O2, oxygen [chloroplast] + [FA0101] FA 18:3(9Z,12Z,15Z) [chloroplastMembrane] + 0.372266 prot_G00674 [chloroplast] => [FA0200] FA 18:3;O2 [(9Z,11E,15Z)-(13S)-Hydroperoxyoctadeca-9,11,15-trienoate] [chloroplastMembrane]
   Genes: ATBur_0_3G41120